Pathway: Biosynthesis of secondary metabolites - Nonlabens sp. MIC269 (part 2 of 2)
KEGG pathway nom01110
Organism: Nonlabens sp. MIC269 (Prokaryotes > Bacteria > Bacteroidota > Nonlabens)
Genes are placed on KEGG's reference pathway by orthology. The organism may not use every step.

Further reactions
Phoenicoxanthin <=> Astaxanthin. Phoenicoxanthin + 2 Reduced ferredoxin + H+ + Oxygen <=> Astaxanthin + 2 Oxidized ferredoxin + H2O (R07572, EC 1.14.15.24). Catalysed by beta-carotene 3-hydroxylase: AAT17_12190.
Chorismate <=> Prephenate (R01715, EC 5.4.99.5). Catalysed by chorismate mutase: AAT17_09010.
Phenylpyruvate <=> L-Phenylalanine. L-Phenylalanine + 2-Oxoglutarate <=> Phenylpyruvate + L-Glutamate (R00694, EC 2.6.1.1, 2.6.1.9). Catalysed by aspartate aminotransferase: AAT17_04205, AAT17_05270; histidinol-phosphate aminotransferase: AAT17_04350.
L-Histidine => Hercynine. L-Histidine + 3 S-Adenosyl-L-methionine + H+ <=> Hercynine + 3 S-Adenosyl-L-homocysteine (R01169, EC 2.1.1.44). Catalysed by L-histidine Nalpha-methyltransferase: AAT17_05470.
trans,trans-Farnesyl diphosphate <=> di-trans,poly-cis-Undecaprenyl diphosphate. trans,trans-Farnesyl diphosphate + 8 Isopentenyl diphosphate <=> di-trans,poly-cis-Undecaprenyl diphosphate + 8 Diphosphate (R06447, EC 2.5.1.31). Catalysed by undecaprenyl diphosphate synthase: AAT17_08545.
trans,trans-Farnesyl diphosphate <=> all-trans-Octaprenyl diphosphate. trans,trans-Farnesyl diphosphate + 5 Isopentenyl diphosphate <=> all-trans-Octaprenyl diphosphate + 5 Diphosphate (R09248, EC 2.5.1.90). Catalysed by octaprenyl-diphosphate synthase: AAT17_09060.
S-Farnesyl protein <=> Protein C-terminal S-farnesyl-L-cysteine. S-Farnesyl protein + H2O <=> Protein C-terminal S-farnesyl-L-cysteine + Peptide (R09845, EC 3.4.24.84). Catalysed by STE24 endopeptidase: AAT17_00740.
Acyl-carrier protein + Malonyl-CoA <=> Malonyl-[acyl-carrier protein]. Malonyl-CoA + Acyl-carrier protein <=> CoA + Malonyl-[acyl-carrier protein] (R01626, EC 2.3.1.39). Catalysed by [acyl-carrier-protein] S-malonyltransferase: AAT17_06400.
Acetyl-CoA <=> Malonyl-CoA. ATP + Acetyl-CoA + HCO3- <=> ADP + Orthophosphate + Malonyl-CoA (R00742, EC 6.4.1.2). Catalysed by acetyl-CoA carboxylase, biotin carboxylase subunit: AAT17_06760; acetyl-CoA carboxylase carboxyl transferase subunit alpha: AAT17_12275; acetyl-CoA carboxylase carboxyl transferase subunit beta: AAT17_05310; acetyl-CoA carboxylase biotin carboxyl carrier protein: AAT17_06765.
Acetaldehyde <=> Acetate. Acetaldehyde + NAD+ + H2O <=> Acetate + NADH + H+ (R00710, EC 1.2.1.3). Catalysed by aldehyde dehydrogenase (NAD+): AAT17_00485, AAT17_04780.
Acetate <=> Acetyl-CoA. ATP + Acetate + CoA <=> AMP + Diphosphate + Acetyl-CoA (R00235, EC 6.2.1.1). Catalysed by acetyl-CoA synthetase: AAT17_04335.
Propanoyl-CoA + Acetyl-CoA <=> 2-Methylacetoacetyl-CoA. Propanoyl-CoA + Acetyl-CoA <=> CoA + 2-Methylacetoacetyl-CoA (R00927, EC 2.3.1.16). Catalysed by acetyl-CoA acyltransferase: AAT17_02555.
Acetaldehyde <=> Acetate. Acetaldehyde + NADP+ + H2O <=> Acetate + NADPH + H+ (R00711, EC 1.2.1.-). Catalysed by aldehyde dehydrogenase: AAT17_02240.
Malonyl-CoA <=> Dodecanoyl-[acyl-carrier protein]. Malonyl-CoA + Acetyl-CoA <=> Dodecanoyl-[acyl-carrier protein] (R11671). Catalysed by 3-oxoacyl-[acyl-carrier protein] reductase: AAT17_00130, AAT17_02795, AAT17_09485; enoyl-[acyl-carrier protein] reductase I: AAT17_11800; [acyl-carrier-protein] S-malonyltransferase: AAT17_06400.
L-Aspartate <=> Oxaloacetate. L-Aspartate + 2-Oxoglutarate <=> Oxaloacetate + L-Glutamate (R00355, EC 2.6.1.1). Catalysed by aspartate aminotransferase: AAT17_04205, AAT17_05270.
Oxaloacetate <=> Phosphoenolpyruvate. ATP + Oxaloacetate <=> ADP + Phosphoenolpyruvate + CO2 (R00341, EC 4.1.1.49). Catalysed by phosphoenolpyruvate carboxykinase (ATP): AAT17_06060.
Pyruvate <=> Phosphoenolpyruvate. ATP + Pyruvate <=> ADP + Phosphoenolpyruvate (R00200, EC 2.7.1.40). Catalysed by pyruvate kinase: AAT17_06720.
Pyruvate <=> Acetyl-CoA. Pyruvate + CoA + NAD+ <=> Acetyl-CoA + CO2 + NADH + H+ (R00209, EC 1.2.1.104). Catalysed by pyruvate dehydrogenase E1 component subunit alpha: AAT17_09255; pyruvate dehydrogenase E1 component subunit beta: AAT17_05425; dihydrolipoyl dehydrogenase: AAT17_02005, AAT17_10295; pyruvate dehydrogenase E2 component (dihydrolipoyllysine-residue acetyltransferase): AAT17_09260.
Sinapyl alcohol <=> Syringyl lignin (R03919, EC 1.11.1.21). Catalysed by catalase-peroxidase: AAT17_00895, AAT17_11225.
L-Tyrosine <=> 3-(4-Hydroxyphenyl)pyruvate. L-Tyrosine + 2-Oxoglutarate <=> 3-(4-Hydroxyphenyl)pyruvate + L-Glutamate (R00734, EC 2.6.1.1, 2.6.1.9). Catalysed by aspartate aminotransferase: AAT17_04205, AAT17_05270; histidinol-phosphate aminotransferase: AAT17_04350.
L-Tyrosine <=> Tyramine. L-Tyrosine <=> Tyramine + CO2 (R00736, EC 4.1.1.25). Catalysed by tyrosine decarboxylase / aspartate 1-decarboxylase: AAT17_11255.
Coniferyl alcohol <=> Guaiacyl lignin (R02596, EC 1.11.1.21). Catalysed by catalase-peroxidase: AAT17_00895, AAT17_11225.
4-Coumaryl alcohol <=> p-Hydroxyphenyl lignin (R04007, EC 1.11.1.21). Catalysed by catalase-peroxidase: AAT17_00895, AAT17_11225.
all-trans-Neurosporene <=> beta-Zeacarotene (R04801, EC 5.5.1.19). Catalysed by lycopene beta-cyclase: AAT17_12175.
Dimethylallyl diphosphate <=> tRNA containing 6-isopentenyladenosine. Dimethylallyl diphosphate + tRNA adenine <=> Diphosphate + tRNA containing 6-isopentenyladenosine (R01122, EC 2.5.1.75). Catalysed by tRNA dimethylallyltransferase: AAT17_11840.
L-Valine <=> 3-Methyl-2-oxobutanoic acid. L-Valine + H2O + NAD+ <=> 3-Methyl-2-oxobutanoic acid + Ammonia + NADH + H+ (R01434, EC 1.4.1.9). Catalysed by leucine dehydrogenase: AAT17_10045.
L-Isoleucine <=> (S)-3-Methyl-2-oxopentanoic acid. L-Isoleucine + NAD+ + H2O <=> (S)-3-Methyl-2-oxopentanoic acid + Ammonia + NADH + H+ (R02196, EC 1.4.1.9). Catalysed by leucine dehydrogenase: AAT17_10045.
2-Oxoglutarate <=> Succinyl-CoA. 2-Oxoglutarate + CoA + NAD+ <=> Succinyl-CoA + CO2 + NADH + H+ (R08549, EC 1.2.1.105). Catalysed by 2-oxoglutarate dehydrogenase E1 component: AAT17_06410; dihydrolipoyl dehydrogenase: AAT17_02005, AAT17_10295; 2-oxoglutarate dehydrogenase E2 component (dihydrolipoamide succinyltransferase): AAT17_06405, AAT17_09875, AAT17_10555.
Uroporphyrinogen I <=> Coproporphyrinogen I. Uroporphyrinogen I <=> Coproporphyrinogen I + 4 CO2 (R04972, EC 4.1.1.37). Catalysed by uroporphyrinogen decarboxylase: hemE.
Protoporphyrin <=> Magnesium protoporphyrin. ATP + Protoporphyrin + Magnesium cation + H2O <=> ADP + Orthophosphate + Magnesium protoporphyrin + 2 H+ (R03877, EC 6.6.1.1). Catalysed by magnesium chelatase subunit I: AAT17_11310.
Heme <=> Heme O. Heme + H2O + trans,trans-Farnesyl diphosphate <=> Heme O + Diphosphate (R07411, EC 2.5.1.141). Catalysed by heme o synthase: AAT17_08220.
Heme O <=> Heme A. Heme O + H2O + 2 Acceptor <=> Heme A + 2 Reduced acceptor (R07412, EC 1.17.99.9). Catalysed by heme a synthase: AAT17_02495.
3-Phospho-D-glycerate <=> 3-Phospho-D-glyceroyl phosphate. ATP + 3-Phospho-D-glycerate <=> ADP + 3-Phospho-D-glyceroyl phosphate (R01512, EC 2.7.2.3). Catalysed by phosphoglycerate kinase: pgk (AAT17_07575).
3-Phospho-D-glycerate <=> 3-Phosphonooxypyruvate. 3-Phospho-D-glycerate + NAD+ <=> 3-Phosphonooxypyruvate + NADH + H+ (R01513, EC 1.1.1.95). Catalysed by D-3-phosphoglycerate dehydrogenase / 2-oxoglutarate reductase: AAT17_01475, AAT17_06105.
L-Serine <=> Pyruvate. L-Serine <=> Pyruvate + Ammonia (R00220, EC 4.3.1.17). Catalysed by L-serine dehydratase: AAT17_00505.
L-Serine <=> O-Phospho-L-serine. O-Phospho-L-serine + H2O <=> L-Serine + Orthophosphate (R00582, EC 3.1.3.3). Catalysed by phosphoserine phosphatase: AAT17_00615.
O-Phospho-L-serine <=> 3-Phosphonooxypyruvate. O-Phospho-L-serine + 2-Oxoglutarate <=> 3-Phosphonooxypyruvate + L-Glutamate (R04173, EC 2.6.1.52). Catalysed by phosphoserine aminotransferase: AAT17_01470.
L-Serine <=> L-Cysteine. L-Serine + Hydrogen sulfide <=> L-Cysteine + H2O (R00891, EC 4.2.1.22). Catalysed by cystathionine beta-synthase: AAT17_00255, AAT17_09495.
L-Serine <=> L-Cystathionine. L-Serine + L-Homocysteine <=> L-Cystathionine + H2O (R01290, EC 4.2.1.22). Catalysed by cystathionine beta-synthase: AAT17_00255, AAT17_09495.
L-Cystathionine <=> L-Homocysteine. L-Cystathionine + H2O <=> L-Homocysteine + Ammonia + Pyruvate (R01286, EC 4.4.1.13). Catalysed by cysteine-S-conjugate beta-lyase: AAT17_03035, AAT17_06485.
2-Oxo-5-methylthiopentanoic acid <=> Homomethionine. 2-Oxo-5-methylthiopentanoic acid + L-Amino acid <=> Homomethionine + 2-Oxo acid (R08622, EC 2.6.1.-). Catalysed by branched-chain amino acid aminotransferase: AAT17_00850, AAT17_01640.
2-Phospho-D-glycerate <=> Phosphoenolpyruvate. 2-Phospho-D-glycerate <=> Phosphoenolpyruvate + H2O (R00658, EC 4.2.1.11). Catalysed by enolase 1/2/3: eno (AAT17_03885).
2-Phospho-D-glycerate <=> 3-Phospho-D-glycerate (R01518, EC 5.4.2.12). Catalysed by 2,3-bisphosphoglycerate-independent phosphoglycerate mutase: AAT17_09445.
Ammonia <=> L-Glutamine. L-Glutamine + H2O <=> L-Glutamate + Ammonia (R00256, EC 6.3.5.5). Catalysed by carbamoyl-phosphate synthase large subunit: AAT17_03000; carbamoyl-phosphate synthase small subunit: AAT17_03890.
L-Proline <=> (S)-1-Pyrroline-5-carboxylate. L-Proline + NAD+ <=> (S)-1-Pyrroline-5-carboxylate + NADH + H+ (R01248, EC 1.5.1.2). Catalysed by pyrroline-5-carboxylate reductase: AAT17_09455.
L-Proline <=> (S)-1-Pyrroline-5-carboxylate. L-Proline + NADP+ <=> (S)-1-Pyrroline-5-carboxylate + NADPH + H+ (R01251, EC 1.5.1.2). Catalysed by pyrroline-5-carboxylate reductase: AAT17_09455.
L-Proline <=> (S)-1-Pyrroline-5-carboxylate. L-Proline + Quinone <=> (S)-1-Pyrroline-5-carboxylate + Hydroquinone (R01253, EC 1.5.5.2). Catalysed by proline dehydrogenase: AAT17_00230.
Links D-Glyceraldehyde and D-Glycerate. D-Glyceraldehyde + NAD+ + H2O <=> D-Glycerate + NADH + H+ (R01752, EC 1.2.1.3). Catalysed by aldehyde dehydrogenase (NAD+): AAT17_00485, AAT17_04780.
CDP-diacylglycerol <=> Phosphatidylserine. CDP-diacylglycerol + L-Serine <=> CMP + Phosphatidylserine (R01800, EC 2.7.8.8). Catalysed by CDP-diacylglycerol---serine O-phosphatidyltransferase: AAT17_11655.
Phosphatidylserine <=> Phosphatidylethanolamine. Phosphatidylserine <=> Phosphatidylethanolamine + CO2 (R02055, EC 4.1.1.65). Catalysed by phosphatidylserine decarboxylase: AAT17_04180.
Phosphatidate <=> CDP-diacylglycerol. CTP + Phosphatidate <=> Diphosphate + CDP-diacylglycerol (R01799, EC 2.7.7.41). Catalysed by phosphatidate cytidylyltransferase: AAT17_04175.
Phosphatidate <=> 1-Acyl-sn-glycerol 3-phosphate. Phosphatidate + CoA <=> 1-Acyl-sn-glycerol 3-phosphate + Acyl-CoA (R02241, EC 2.3.1.51). Catalysed by 1-acyl-sn-glycerol-3-phosphate acyltransferase: AAT17_07875, AAT17_08600.
1,2-Diacyl-sn-glycerol <=> Phosphatidate. ATP + 1,2-Diacyl-sn-glycerol <=> ADP + Phosphatidate (R02240, EC 2.7.1.107). Catalysed by diacylglycerol kinase (ATP): AAT17_01790.
ADP <=> ATP. ATP + NDP <=> ADP + Nucleoside triphosphate (R00331, EC 2.7.4.6). Catalysed by nucleoside-diphosphate kinase: AAT17_02085.
L-Ornithine <=> L-Glutamate 5-semialdehyde. L-Ornithine + 2-Oxoglutarate <=> L-Glutamate 5-semialdehyde + L-Glutamate (R00667, EC 2.6.1.13). Catalysed by ornithine--oxo-acid transaminase: rocD (AAT17_10175).
sn-Glycerol 3-phosphate <=> Glycerone phosphate. sn-Glycerol 3-phosphate + NAD+ <=> Glycerone phosphate + NADH + H+ (R00842, EC 1.1.1.94). Catalysed by glycerol-3-phosphate dehydrogenase (NAD(P)+): AAT17_07900.
sn-Glycerol 3-phosphate <=> Glycerone phosphate. sn-Glycerol 3-phosphate + NADP+ <=> Glycerone phosphate + NADPH + H+ (R00844, EC 1.1.1.94). Catalysed by glycerol-3-phosphate dehydrogenase (NAD(P)+): AAT17_07900.
D-Ribulose 5-phosphate <=> D-Xylulose 5-phosphate (R01529, EC 5.1.3.1). Catalysed by ribulose-phosphate 3-epimerase: AAT17_08920.
2-Polyprenyl-6-methoxy-1,4-benzoquinone <=> 2-Polyprenyl-3-methyl-6-methoxy-1,4-benzoquinone. 2-Polyprenyl-6-methoxy-1,4-benzoquinone + S-Adenosyl-L-methionine <=> 2-Polyprenyl-3-methyl-6-methoxy-1,4-benzoquinone + S-Adenosyl-L-homocysteine (R08774). Catalysed by demethylmenaquinone methyltransferase / 2-methoxy-6-polyprenyl-1,4-benzoquinol methylase: AAT17_05285.
D-Fructose 6-phosphate <=> D-Fructose 1,6-bisphosphate. ATP + D-Fructose 6-phosphate <=> ADP + D-Fructose 1,6-bisphosphate (R00756, EC 2.7.1.11). Catalysed by 6-phosphofructokinase 1: AAT17_11150.
D-Fructose 1,6-bisphosphate <=> Glycerone phosphate + D-Glyceraldehyde 3-phosphate (R01068, EC 4.1.2.13). Catalysed by fructose-bisphosphate aldolase, class II: AAT17_05305.
D-Glyceraldehyde 3-phosphate <=> Glycerone phosphate (R01015, EC 5.3.1.1). Catalysed by triosephosphate isomerase (TIM): AAT17_03835.
D-Glyceraldehyde 3-phosphate <=> 3-Phospho-D-glyceroyl phosphate. D-Glyceraldehyde 3-phosphate + Orthophosphate + NAD+ <=> 3-Phospho-D-glyceroyl phosphate + NADH + H+ (R01061, EC 1.2.1.12). Catalysed by glyceraldehyde 3-phosphate dehydrogenase (phosphorylating): AAT17_02705, AAT17_04230, AAT17_11155.
D-Glyceraldehyde 3-phosphate + D-Fructose 6-phosphate <=> D-Erythrose 4-phosphate + D-Xylulose 5-phosphate. D-Fructose 6-phosphate + D-Glyceraldehyde 3-phosphate <=> D-Erythrose 4-phosphate + D-Xylulose 5-phosphate (R01067, EC 2.2.1.1). Catalysed by transketolase: AAT17_12250, AAT17_12255.
D-Glyceraldehyde 3-phosphate + Sedoheptulose 7-phosphate <=> D-Xylulose 5-phosphate + D-Ribose 5-phosphate. Sedoheptulose 7-phosphate + D-Glyceraldehyde 3-phosphate <=> D-Ribose 5-phosphate + D-Xylulose 5-phosphate (R01641, EC 2.2.1.1). Catalysed by transketolase: AAT17_12250, AAT17_12255.
D-Ribose 5-phosphate <=> 5-Phospho-alpha-D-ribose 1-diphosphate. ATP + D-Ribose 5-phosphate <=> AMP + 5-Phospho-alpha-D-ribose 1-diphosphate (R01049, EC 2.7.6.1). Catalysed by ribose-phosphate pyrophosphokinase: AAT17_05770.
D-Ribose 5-phosphate <=> D-Ribulose 5-phosphate (R01056, EC 5.3.1.6). Catalysed by ribose 5-phosphate isomerase B: AAT17_07470.
D-Glyceraldehyde 3-phosphate + Sedoheptulose 7-phosphate <=> D-Erythrose 4-phosphate + D-Fructose 6-phosphate. Sedoheptulose 7-phosphate + D-Glyceraldehyde 3-phosphate <=> D-Erythrose 4-phosphate + D-Fructose 6-phosphate (R08575, EC 2.2.1.2). Catalysed by transaldolase: AAT17_03715.
D-Fructose 6-phosphate <=> D-Fructose 1,6-bisphosphate. D-Fructose 1,6-bisphosphate + H2O <=> D-Fructose 6-phosphate + Orthophosphate (R00762, EC 3.1.3.11). Catalysed by fructose-1,6-bisphosphatase I: AAT17_06135.
2-Oxoadipate <=> Glutaryl-CoA. 2-Oxoadipate + CoA + NAD+ <=> Glutaryl-CoA + CO2 + NADH + H+ (R01933, EC 1.2.1.-). Catalysed by dihydrolipoyl dehydrogenase: AAT17_02005, AAT17_10295; 2-oxoglutarate dehydrogenase E2 component (dihydrolipoamide succinyltransferase): AAT17_06405, AAT17_09875, AAT17_10555.
Glutaryl-CoA <=> Crotonoyl-CoA. Glutaryl-CoA + Electron-transferring flavoprotein <=> Crotonoyl-CoA + Reduced electron-transferring flavoprotein + CO2 (R02488, EC 1.3.8.6). Catalysed by glutaryl-CoA dehydrogenase: AAT17_05675.
Indole <=> L-Tryptophan. L-Serine + Indole <=> L-Tryptophan + H2O (R00674, EC 4.2.1.20). Catalysed by tryptophan synthase alpha chain: AAT17_04300; tryptophan synthase beta chain: AAT17_04295.
L-Arginine <=> Agmatine. L-Arginine <=> Agmatine + CO2 (R00566, EC 4.1.1.19). Catalysed by arginine decarboxylase: AAT17_04640.
N1-(3-Aminopropyl)agmatine <=> Spermidine. N1-(3-Aminopropyl)agmatine + H2O <=> Spermidine + Urea (R10347, EC 3.5.3.24). Catalysed by N1-aminopropylagmatine ureohydrolase: AAT17_04635.
Prephenate <=> 3-(4-Hydroxyphenyl)pyruvate. Prephenate + NAD+ <=> 3-(4-Hydroxyphenyl)pyruvate + CO2 + NADH + H+ (R01728, EC 1.3.1.12). Catalysed by prephenate dehydrogenase: AAT17_09005.
Isocitrate <=> Oxalosuccinate. Isocitrate + NADP+ <=> Oxalosuccinate + NADPH + H+ (R01899, EC 1.1.1.42). Catalysed by isocitrate dehydrogenase: AAT17_01610, AAT17_12290.
Oxalosuccinate <=> 2-Oxoglutarate. Oxalosuccinate <=> 2-Oxoglutarate + CO2 (R00268, EC 1.1.1.42). Catalysed by isocitrate dehydrogenase: AAT17_01610, AAT17_12290.
(S)-Malate <=> Fumarate. (S)-Malate <=> Fumarate + H2O (R01082, EC 4.2.1.2). Catalysed by fumarate hydratase, class II: fumC (AAT17_01415).
D-Glucose 1-phosphate <=> alpha-D-Glucose 6-phosphate (R00959, EC 5.4.2.2). Catalysed by phosphoglucomutase: AAT17_02890.
alpha-D-Glucose 6-phosphate <=> beta-D-Glucose 6-phosphate (R02739, EC 5.3.1.9). Catalysed by glucose-6-phosphate isomerase: pgi (AAT17_05945).
alpha-D-Glucose 6-phosphate <=> beta-D-Fructose 6-phosphate (R02740, EC 5.3.1.9). Catalysed by glucose-6-phosphate isomerase: pgi.
alpha-D-Glucose 6-phosphate <=> D-Fructose 6-phosphate (R13199, EC 5.3.1.9). Catalysed by glucose-6-phosphate isomerase: pgi.
D-Glucose 1-phosphate <=> D-Glucose 6-phosphate (R08639, EC 5.4.2.2). Catalysed by phosphoglucomutase: AAT17_02890.
D-Glucose 6-phosphate <=> D-Fructose 6-phosphate (R00771, EC 5.3.1.9). Catalysed by glucose-6-phosphate isomerase: pgi.
Starch <=> Maltose + Dextrin. Starch <=> Dextrin + Maltose (R02112, EC 3.2.1.1, 3.2.1.133). Catalysed by alpha-amylase: AAT17_11200; cyclomaltodextrinase / maltogenic alpha-amylase / neopullulanase: AAT17_09335.
Maltodextrin <=> Maltose. Maltodextrin + H2O <=> Maltose (R11262, EC 3.2.1.1, 3.2.1.133). Catalysed by alpha-amylase: AAT17_11200; cyclomaltodextrinase / maltogenic alpha-amylase / neopullulanase: AAT17_09335.
Succinate <=> Succinyl-CoA. ATP + Succinate + CoA <=> ADP + Orthophosphate + Succinyl-CoA (R00405, EC 6.2.1.5). Catalysed by succinyl-CoA synthetase alpha subunit: AAT17_00125; succinyl-CoA synthetase beta subunit: sucC (AAT17_00055).
Succinate <=> Fumarate. Quinone + Succinate <=> Hydroquinone + Fumarate (R02164, EC 1.3.5.1). Catalysed by succinate dehydrogenase flavoprotein subunit: sdhA (AAT17_08200); succinate dehydrogenase iron-sulfur subunit: AAT17_08205; succinate dehydrogenase cytochrome b subunit: AAT17_08195.
L-Threonine <=> Glycine. L-Threonine <=> Glycine + Acetaldehyde (R00751, EC 4.1.2.48). Catalysed by threonine aldolase: AAT17_01155.
Links Echinenone and 3'-Hydroxyechinenone. Echinenone + 2 Reduced ferredoxin + H+ + Oxygen <=> 3'-Hydroxyechinenone + 2 Oxidized ferredoxin + H2O (R07561, EC 1.14.15.24). Catalysed by beta-carotene 3-hydroxylase: AAT17_12190.
Links 3'-Hydroxyechinenone and Adonixanthin. 3'-Hydroxyechinenone + 2 Reduced ferredoxin + H+ + Oxygen <=> Adonixanthin + 2 Oxidized ferredoxin + H2O (R07569, EC 1.14.15.24). Catalysed by beta-carotene 3-hydroxylase: AAT17_12190.
Echinenone <=> 3-Hydroxyechinenone. Echinenone + 2 Reduced ferredoxin + H+ + Oxygen <=> 3-Hydroxyechinenone + 2 Oxidized ferredoxin + H2O (R07562, EC 1.14.15.24). Catalysed by beta-carotene 3-hydroxylase: AAT17_12190.
3-Hydroxyechinenone <=> Adonixanthin. 3-Hydroxyechinenone + 2 Reduced ferredoxin + H+ + Oxygen <=> Adonixanthin + 2 Oxidized ferredoxin + H2O (R07570, EC 1.14.15.24). Catalysed by beta-carotene 3-hydroxylase: AAT17_12190.
Fe-coproporphyrin III <=> Coproporphyrin III. Fe-coproporphyrin III + 2 H+ <=> Coproporphyrin III + Fe2+ (R11329, EC 4.99.1.9). Catalysed by protoporphyrin/coproporphyrin ferrochelatase: AAT17_06515.
Aminofructose 6-phosphate <=> Iminoerythrose 4-phosphate. Aminofructose 6-phosphate + D-Ribose 5-phosphate <=> Iminoerythrose 4-phosphate + Sedoheptulose 7-phosphate (R06590, EC 2.2.1.1). Catalysed by transketolase: AAT17_12250, AAT17_12255.
4,4'-Diaponeurosporene <=> 4,4'-Diaponeurosporenic acid. 4,4'-Diaponeurosporene + 3 Reduced acceptor + 3 Oxygen <=> 4,4'-Diaponeurosporenic acid + 3 Acceptor + 4 H2O (R07654). Catalysed by diapolycopene oxygenase: AAT17_12185.
4,4'-Diapolycopene <=> 4,4'-Diapolycopenedial. 4,4'-Diapolycopene + 4 Reduced acceptor + 4 Oxygen <=> 4,4'-Diapolycopenedial + 4 Acceptor + 6 H2O (R09671, EC 1.14.99.44). Catalysed by diapolycopene oxygenase: AAT17_12185.
AMP <=> ADP. ATP + AMP <=> 2 ADP (R00127, EC 2.7.4.3). Catalysed by adenylate kinase: AAT17_05625.
IMP <=> 1-(5'-Phosphoribosyl)-5-formamido-4-imidazolecarboxamide. IMP + H2O <=> 1-(5'-Phosphoribosyl)-5-formamido-4-imidazolecarboxamide (R01127, EC 3.5.4.10). Catalysed by phosphoribosylaminoimidazolecarboxamide formyltransferase / IMP cyclohydrolase: AAT17_09135.
IMP <=> Xanthosine 5'-phosphate. IMP + NAD+ + H2O <=> Xanthosine 5'-phosphate + NADH + H+ (R01130, EC 1.1.1.205). Catalysed by IMP dehydrogenase: AAT17_10720.
Xanthosine 5'-phosphate <=> Xanthosine. Xanthosine 5'-phosphate + H2O <=> Xanthosine + Orthophosphate (R02719, EC 3.1.3.5). Catalysed by 5'-nucleotidase: AAT17_11755; 5'/3'-nucleotidase: AAT17_09385.
Xanthosine <=> Xanthine. Xanthosine + Orthophosphate <=> Xanthine + alpha-D-Ribose 1-phosphate (R02297, EC 2.4.2.1). Catalysed by purine-nucleoside phosphorylase: AAT17_08980.
L-Asparagine <=> L-Aspartate. L-Asparagine + H2O <=> L-Aspartate + Ammonia (R00485, EC 3.5.1.1). Catalysed by L-asparaginase: AAT17_05715; L-asparaginase / beta-aspartyl-peptidase: AAT17_08005.
L-Asparagine <=> L-Aspartate. ATP + L-Aspartate + L-Glutamine + H2O <=> AMP + Diphosphate + L-Asparagine + L-Glutamate (R00578, EC 6.3.5.4). Catalysed by asparagine synthase (glutamine-hydrolysing): asnB (AAT17_04260).
Ethanol <=> Acetaldehyde. Ethanol + NADP+ <=> Acetaldehyde + NADPH + H+ (R00746, EC 1.1.1.2). Catalysed by alcohol dehydrogenase (NADP+): AAT17_10255; alcohol dehydrogenase (NADP+): AAT17_00745.
5-Phosphoribosylamine <=> 5-Phospho-alpha-D-ribose 1-diphosphate. 5-Phosphoribosylamine + Diphosphate + L-Glutamate <=> L-Glutamine + 5-Phospho-alpha-D-ribose 1-diphosphate + H2O (R01072, EC 2.4.2.14). Catalysed by amidophosphoribosyltransferase: AAT17_08755.
L-Leucine <=> 4-Methyl-2-oxopentanoate. L-Leucine + H2O + NAD+ <=> 4-Methyl-2-oxopentanoate + Ammonia + NADH + H+ (R01088, EC 1.4.1.9). Catalysed by leucine dehydrogenase: AAT17_10045.
L-Leucine <=> 4-Methyl-2-oxopentanoate. L-Leucine + 2-Oxoglutarate <=> 4-Methyl-2-oxopentanoate + L-Glutamate (R01090, EC 2.6.1.42). Catalysed by branched-chain amino acid aminotransferase: AAT17_00850, AAT17_01640.
N-Acetylornithine <=> N-Acetyl-L-glutamate 5-semialdehyde. N-Acetylornithine + 2-Oxoglutarate <=> N-Acetyl-L-glutamate 5-semialdehyde + L-Glutamate (R02283, EC 2.6.1.11). Catalysed by acetylornithine/N-succinyldiaminopimelate aminotransferase: AAT17_01835.
(S)-3-Hydroxybutanoyl-CoA <=> Crotonoyl-CoA. (S)-3-Hydroxybutanoyl-CoA <=> Crotonoyl-CoA + H2O (R03026, EC 4.2.1.150). Catalysed by short-chain-enoyl-CoA hydratase: AAT17_08475.
5-Phosphoribosylamine <=> 5'-Phosphoribosylglycinamide. ATP + 5-Phosphoribosylamine + Glycine <=> ADP + Orthophosphate + 5'-Phosphoribosylglycinamide (R04144, EC 6.3.4.13). Catalysed by phosphoribosylamine---glycine ligase: AAT17_06990.
5'-Phosphoribosylglycinamide <=> 5'-Phosphoribosyl-N-formylglycinamide. 10-Formyltetrahydrofolate + 5'-Phosphoribosylglycinamide <=> Tetrahydrofolate + 5'-Phosphoribosyl-N-formylglycinamide (R04325, EC 2.1.2.2). Catalysed by phosphoribosylglycinamide formyltransferase 1: AAT17_06695.
5'-Phosphoribosyl-N-formylglycinamide <=> 2-(Formamido)-N1-(5'-phosphoribosyl)acetamidine. ATP + 5'-Phosphoribosyl-N-formylglycinamide + L-Glutamine + H2O <=> ADP + Orthophosphate + 2-(Formamido)-N1-(5'-phosphoribosyl)acetamidine + L-Glutamate (R04463, EC 6.3.5.3). Catalysed by phosphoribosylformylglycinamidine synthase: AAT17_11290.
2-(Formamido)-N1-(5'-phosphoribosyl)acetamidine <=> Aminoimidazole ribotide. ATP + 2-(Formamido)-N1-(5'-phosphoribosyl)acetamidine <=> ADP + Orthophosphate + Aminoimidazole ribotide (R04208, EC 6.3.3.1). Catalysed by phosphoribosylformylglycinamidine cyclo-ligase: AAT17_03755.
Aminoimidazole ribotide <=> 5-Carboxyamino-1-(5-phospho-D-ribosyl)imidazole. ATP + Aminoimidazole ribotide + HCO3- <=> ADP + Orthophosphate + 5-Carboxyamino-1-(5-phospho-D-ribosyl)imidazole (R07404, EC 6.3.4.18). Catalysed by 5-(carboxyamino)imidazole ribonucleotide synthase: AAT17_05630.
5-Carboxyamino-1-(5-phospho-D-ribosyl)imidazole <=> 1-(5-Phospho-D-ribosyl)-5-amino-4-imidazolecarboxylate (R07405, EC 5.4.99.18). Catalysed by 5-(carboxyamino)imidazole ribonucleotide mutase: AAT17_01535.
1-(5-Phospho-D-ribosyl)-5-amino-4-imidazolecarboxylate <=> 1-(5'-Phosphoribosyl)-5-amino-4-(N-succinocarboxamide)-imidazole. ATP + 1-(5-Phospho-D-ribosyl)-5-amino-4-imidazolecarboxylate + L-Aspartate <=> ADP + Orthophosphate + 1-(5'-Phosphoribosyl)-5-amino-4-(N-succinocarboxamide)-imidazole (R04591, EC 6.3.2.6). Catalysed by phosphoribosylaminoimidazole-succinocarboxamide synthase: AAT17_01250.
1-(5'-Phosphoribosyl)-5-amino-4-(N-succinocarboxamide)-imidazole <=> 1-(5'-Phosphoribosyl)-5-amino-4-imidazolecarboxamide. 1-(5'-Phosphoribosyl)-5-amino-4-(N-succinocarboxamide)-imidazole <=> Fumarate + 1-(5'-Phosphoribosyl)-5-amino-4-imidazolecarboxamide (R04559, EC 4.3.2.2). Catalysed by adenylosuccinate lyase: AAT17_11105.
1-(5'-Phosphoribosyl)-5-amino-4-imidazolecarboxamide <=> 1-(5'-Phosphoribosyl)-5-formamido-4-imidazolecarboxamide. 10-Formyltetrahydrofolate + 1-(5'-Phosphoribosyl)-5-amino-4-imidazolecarboxamide <=> Tetrahydrofolate + 1-(5'-Phosphoribosyl)-5-formamido-4-imidazolecarboxamide (R04560, EC 2.1.2.3). Catalysed by phosphoribosylaminoimidazolecarboxamide formyltransferase / IMP cyclohydrolase: AAT17_09135.
2-Octaprenyl-6-methoxy-1,4-benzoquinone <=> 2-Octaprenyl-3-methyl-6-methoxy-1,4-benzoquinone. 2-Octaprenyl-6-methoxy-1,4-benzoquinone + S-Adenosyl-L-methionine <=> 2-Octaprenyl-3-methyl-6-methoxy-1,4-benzoquinone + S-Adenosyl-L-homocysteine (R04990). Catalysed by demethylmenaquinone methyltransferase / 2-methoxy-6-polyprenyl-1,4-benzoquinol methylase: AAT17_05285.
D-Fructose <=> D-Fructose 6-phosphate. ATP + D-Fructose <=> ADP + D-Fructose 6-phosphate (R00760, EC 2.7.1.4). Catalysed by fructokinase: AAT17_08855.
(S)-3-Methyl-2-oxopentanoic acid + Enzyme N6-(lipoyl)lysine <=> [Dihydrolipoyllysine-residue (2-methylpropanoyl)transferase] S-(2-methylbutanoyl)dihydrolipoyllysine + CO2 (R04225, EC 1.2.4.4). Catalysed by 2-oxoisovalerate dehydrogenase E1 component: AAT17_01025, AAT17_10560.
Prephytoene diphosphate <=> all-trans-Phytoene + Diphosphate (R07270, EC 2.5.1.32). Catalysed by 15-cis-phytoene synthase: AAT17_12195.
Enzyme N6-(dihydrolipoyl)lysine + NAD+ <=> Enzyme N6-(lipoyl)lysine + NADH + H+ (R07618, EC 1.8.1.4). Catalysed by dihydrolipoyl dehydrogenase: AAT17_02005, AAT17_10295.

Modules complete in this genome
Lysine biosynthesis, DAP aminotransferase pathway, aspartate => lysine (M00527)
Tryptophan biosynthesis, chorismate => tryptophan (M00023)
C10-C20 isoprenoid biosynthesis, bacteria (M00364)
Histidine biosynthesis, PRPP => histidine (M00026)
Glyoxylate cycle (M00012)
Heme biosynthesis, plants and bacteria, glutamate => heme (M00121)
Lycopene biosynthesis, geranylgeranyl-PP => lycopene (M00097)
dTDP-L-Rha biosynthesis, Glc-1P => dTDP-L-Rha (M00793)
Zeaxanthin biosynthesis, lycopene => beta-carotene => zeaxanthin (M01045)
